One subsystem of Oscillatoria-nigro-viridis (paromita98/RECONSTRUCTION-OF-GENOME-SCALE-METABOLIC-MODEL), a genome-scale metabolic model of an organism or community that the file does not name: 4 reactions and 2 genes.

1. ATP:sulfate adenylyltransferase, EC 2.7.7.4
   ATP + Sulfate <-> PPi + APS  (cytosol)
   Genes: NC_019729_1_4205112_4203982

2. AMP,sulfite:glutathione-disulfide oxidoreductase (adenosine-5'-phosphosulfate-forming), EC 1.8.4.9
   2 GSH + APS -> H+ + Oxidized glutathione + AMP + Sulfite  (cytosol)

3. sulphite reductase, EC 1.8.7.1
   6 H+ + Sulfite + 6 Reducedferredoxin -> 3 H2O + H2S + 6 Oxidizedferredoxin  (cytosol)
   Genes: NC_019729_1_6800269_6798719

4. ATP:selenate adenylyltransferase, EC 2.7.7.4
   ATP + Selenate -> PPi + H+ + Adenylylselenate  (cytosol)
   Genes: NC_019729_1_4205112_4203982

Subsystem: assimilatory sulfate reduction II